Wood Ljungadhl Pathway in an organism or community that the file does not name
Subsystem of EcuniculiEC3 (maureencarey/paradigm), a genome-scale metabolic model of an organism or community that the file does not name. It holds 4 reactions.
The model file names no subsystems; reactions are grouped by the subsystem or pathway that their identifiers have in BiGG, VMH, KEGG or MetaCyc, so a group may be only a fragment of its pathway.

1. Formate Dehydrogenase(Ferredoxin dependent) (FDH7)
   CO2 + Ferredoxin (reduced form 4:2) + H+ → Ferredoxin (oxidized form 4:2) + Formate  (cytosol)
   MetaNetX MNXR99484

2. 5,10-methylenetetrahydrofolate reductase (Ferredoxin) Electron bifurcating (MTHFR5)
   Ferredoxin (oxidized form 4:2) + H+ + 5,10-Methylenetetrahydrofolate + 2 NADH → 5-Methyltetrahydrofolate + Ferredoxin (reduced form 4:2) + 2 NAD+  (cytosol)
   MetaNetX MNXR101754

3. Methyltetrahydrofolate:corrinoid/iron-sulfur protein methyltransferase (MeTr) (METR)
   5-Methyltetrahydrofolate + Corrinoid Iron sulfur protein → Methylcorrinoid iron sulfur protein + 5,6,7,8-Tetrahydrofolate  (cytosol)
   MetaNetX MNXR101480

4. CODH/Acetyl-CoA synthase (Wood-Ljundahl) (CODH_ACS)
   CO2 + CoA + Ferredoxin (reduced form 4:2) + H+ + Methylcorrinoid iron sulfur protein → Acetyl-CoA + Corrinoid Iron sulfur protein + Ferredoxin (oxidized form 4:2) + H2O  (cytosol)
   MetaNetX MNXR96830